# Cardiolipin Biosynthesis CL(18:4(6Z,9Z,12Z,15Z)/16:1(9Z)/16:0/20:2(11Z,14Z)) (SMP0659794)

Organism: Rattus norvegicus
Category: Metabolite Pathway / Metabolic
Propagated by homology from SMP0219260

## Summary
Cardiolipin (CL) is an important component of the inner mitochondrial membrane where it constitutes about 20% of the total lipid composition. It is essential for the optimal function of numerous enzymes that are involved in mitochondrial energy metabolism (Wikipedia). Cardiolipin biosynthesis occurs mainly in the mitochondria, but there also exists an alternative synthesis route for CDP-diacylglycerol that takes place in the endoplasmic reticulum. This second route may supplement this pathway. All membrane-localized enzymes are coloured dark green in the image. First, dihydroxyacetone phosphate (or glycerone phosphate) from glycolysis is used by the cytosolic enzyme glycerol-3-phosphate dehydrogenase [NAD(+)] to synthesize sn-glycerol 3-phosphate. Second, the mitochondrial outer membrane enzyme glycerol-3-phosphate acyltransferase esterifies an acyl-group to the sn-1 position of sn-glycerol 3-phosphate to form 1-acyl-sn-glycerol 3-phosphate (lysophosphatidic acid or LPA). Third, the enzyme 1-acyl-sn-glycerol-3-phosphate acyltransferase converts LPA into phosphatidic acid (PA or 1,2-diacyl-sn-glycerol 3-phosphate) by esterifying an acyl-group to the sn-2 position of the glycerol backbone. PA is then transferred to the inner mitochondrial membrane to continue cardiolipin synthesis. Fourth, magnesium-dependent phosphatidate cytidylyltransferase catalyzes the conversion of PA into CDP-diacylglycerol. Fifth, CDP-diacylglycerol--glycerol-3-phosphate 3-phosphatidyltransferase synthesizes phosphatidylglycerophosphate (PGP). Sixth, phosphatidylglycerophosphatase and protein-tyrosine phosphatase dephosphorylates PGP to form phosphatidylglycerol (PG). Last, cardiolipin synthase catalyzes the synthesis of cardiolipin by transferring a phosphatidyl group from a second CDP-diacylglycerol to PG. It requires a divalent metal cation cofactor.

## References
PMID 15057822, PMID 22673903, PMID 15489334, PMID 15632090